Pathway: Biosynthesis of cofactors - Leptinotarsa decemlineata (Colorado potato beetle)
KEGG pathway ldc01240
Organism: Leptinotarsa decemlineata (Colorado potato beetle) (Eukaryotes > Animals > Insects > Coleoptera)
The steps and any description are KEGG's general ones. This genome's genes are matched to them by orthology.
Class: Pathway map

Adenine ribonucleotide biosynthesis, IMP => ADP,ATP (module M00049, complete in this genome):
(1) IMP => N6-(1,2-Dicarboxyethyl)-AMP. GTP + IMP + L-Aspartate <=> GDP + Orthophosphate + N6-(1,2-Dicarboxyethyl)-AMP (R01135, EC 6.3.4.4). Catalysed by adenylosuccinate synthase: Adss (111506608).
(2) N6-(1,2-Dicarboxyethyl)-AMP => AMP. N6-(1,2-Dicarboxyethyl)-AMP <=> Fumarate + AMP (R01083, EC 4.3.2.2). Catalysed by adenylosuccinate lyase: Adsl (111507710).
(3) AMP => ADP. ATP + AMP <=> 2 ADP (R00127, EC 2.7.4.3). Catalysed by adenylate kinase: 111508815, 111508819, 111511332, Ak2 (111512926), 111515722; adenylate kinase: Ak6 (111512270). Alternatively: Nucleoside triphosphate + AMP <=> NDP + ADP (R00333, EC 2.7.4.10). Catalysed by nucleoside-triphosphate--adenylate kinase: Ak3 (111503970).
(4) ADP => ATP. ATP + NDP <=> ADP + Nucleoside triphosphate (R00331, EC 2.7.4.6). Catalysed by nucleoside-diphosphate kinase: nmdyn-D7 (111503881), awd (111504781), 111509540, 111512038.

Pyrimidine ribonucleotide biosynthesis, UMP => UDP/UTP,CDP/CTP (module M00052, complete in this genome):
(1) UMP <=> UDP. ATP + UMP <=> ADP + UDP (R00158, EC 2.7.4.14). Catalysed by UMP-CMP kinase: Dak1 (111507269); UMP-CMP kinase 2, mitochondrial: 111508457.
(2) UDP <=> UTP. ATP + UDP <=> ADP + UTP (R00156, EC 2.7.4.6). Catalysed by nucleoside-diphosphate kinase: nmdyn-D7, awd, 111509540, 111512038.
(3) UTP => CTP. ATP + UTP + Ammonia <=> ADP + Orthophosphate + CTP (R00571, EC 6.3.4.2). Catalysed by CTP synthase: 111503252, 111505375. Alternatively: ATP + UTP + L-Glutamine + H2O <=> ADP + Orthophosphate + CTP + L-Glutamate (R00573, EC 6.3.4.2). Catalysed by CTP synthase: 111503252, 111505375.
(4) CTP <=> CDP. ATP + CDP <=> ADP + CTP (R00570, EC 2.7.4.6). Catalysed by nucleoside-diphosphate kinase: nmdyn-D7, awd, 111509540, 111512038.

C1-unit interconversion, eukaryotes (module M00141, complete in this genome):
(1) Tetrahydrofolate => 5,10-Methylenetetrahydrofolate. 5,10-Methylenetetrahydrofolate + Glycine + H2O <=> Tetrahydrofolate + L-Serine (R00945, EC 2.1.2.1). Catalysed by glycine hydroxymethyltransferase: Shmt (111505730).
(2) 5,10-Methylenetetrahydrofolate <=> 5,10-Methenyltetrahydrofolate. 5,10-Methylenetetrahydrofolate + NADP+ <=> 5,10-Methenyltetrahydrofolate + NADPH (R01220, EC 1.5.1.5). Catalysed by methylenetetrahydrofolate dehydrogenase (NADP+) / methenyltetrahydrofolate cyclohydrolase / formyltetrahydrofolate synthetase: pug (111510065). Alternatively: 5,10-Methylenetetrahydrofolate + NAD+ <=> 5,10-Methenyltetrahydrofolate + NADH (R01218, EC 1.5.1.15). Catalysed by methylenetetrahydrofolate dehydrogenase(NAD+) / 5,10-methenyltetrahydrofolate cyclohydrolase: Nmdmc (111508744).
(3) 5,10-Methenyltetrahydrofolate <=> 10-Formyltetrahydrofolate. 5,10-Methenyltetrahydrofolate + H2O <=> 10-Formyltetrahydrofolate + H+ (R01655, EC 3.5.4.9). Catalysed by methylenetetrahydrofolate dehydrogenase (NADP+) / methenyltetrahydrofolate cyclohydrolase / formyltetrahydrofolate synthetase: pug; methylenetetrahydrofolate dehydrogenase(NAD+) / 5,10-methenyltetrahydrofolate cyclohydrolase: Nmdmc.
(4) 10-Formyltetrahydrofolate => Tetrahydrofolate. Tetrahydrofolate + Formate + ATP <=> ADP + Orthophosphate + 10-Formyltetrahydrofolate (R00943, EC 6.3.4.3). Catalysed by methylenetetrahydrofolate dehydrogenase (NADP+) / methenyltetrahydrofolate cyclohydrolase / formyltetrahydrofolate synthetase: pug.

Molybdenum cofactor biosynthesis, GTP => molybdenum cofactor (module M00880, complete in this genome):
(1) GTP => (8S)-3',8-Cyclo-7,8-dihydroguanosine 5'-triphosphate. GTP + S-Adenosyl-L-methionine + Reduced acceptor <=> (8S)-3',8-Cyclo-7,8-dihydroguanosine 5'-triphosphate + 5'-Deoxyadenosine + L-Methionine + Acceptor (R09394, EC 4.1.99.22). Catalysed by GTP 3',8-cyclase / cyclic pyranopterin monophosphate synthase: 111514132.
(2) (8S)-3',8-Cyclo-7,8-dihydroguanosine 5'-triphosphate => Precursor Z. (8S)-3',8-Cyclo-7,8-dihydroguanosine 5'-triphosphate + H2O <=> Precursor Z + Diphosphate (R11372, EC 4.6.1.17). Catalysed by GTP 3',8-cyclase / cyclic pyranopterin monophosphate synthase: 111514132.
(3) Precursor Z => Molybdopterin. Precursor Z + 2 Thiocarboxy-[sulfur-carrier protein] <=> Molybdopterin + 2 Sulfur-carrier protein (R09395, EC 2.8.1.12). Catalysed by molybdopterin synthase catalytic subunit: Mocs2B (111510790).
(4) Molybdopterin => Adenylated molybdopterin. ATP + Molybdopterin <=> Diphosphate + Adenylated molybdopterin (R09726, EC 2.7.7.75). Catalysed by gephyrin: cin (111518029).
(5) Adenylated molybdopterin => Molybdoenzyme molybdenum cofactor. Adenylated molybdopterin + Molybdate <=> Molybdoenzyme molybdenum cofactor + AMP + H2O (R09735, EC 2.10.1.1). Catalysed by gephyrin: cin.

Lipoic acid biosynthesis, animals and bacteria, octanoyl-ACP => dihydrolipoyl-H => dihydrolipoyl-E2 (module M00883, complete in this genome):
(1) Octanoyl-[acp] => [Glycine cleavage system H]-N6-octanoyl-L-lysine. Octanoyl-[acp] + Glycine cleavage system H <=> [Glycine cleavage system H]-N6-octanoyl-L-lysine + Acyl-carrier protein (R12428, EC 2.3.1.181). Catalysed by lipoyl(octanoyl) transferase 2: Lipt2 (111510976).
(2) [Glycine cleavage system H]-N6-octanoyl-L-lysine => Dihydrolipoylprotein. [Glycine cleavage system H]-N6-octanoyl-L-lysine + [Fe-S] cluster scaffold protein carrying a [4Fe-4S]2+ cluster + 2 S-Adenosyl-L-methionine + 2 Reduced [2Fe-2S] ferredoxin + 8 H+ <=> Dihydrolipoylprotein + [Fe-S] cluster scaffold protein + 2 Hydrogen sulfide + 4 Fe2+ + 2 L-Methionine + 2 5'-Deoxyadenosine + 2 Oxidized [2Fe-2S] ferredoxin (R12424, EC 2.8.1.8). Catalysed by lipoyl synthase: Las (111517775).
(3) Dihydrolipoylprotein => Enzyme N6-(dihydrolipoyl)lysine. Dihydrolipoylprotein + Lipoyl-carrier protein E2 <=> Glycine cleavage system H + Enzyme N6-(dihydrolipoyl)lysine (R12432, EC 2.3.1.204). Catalysed by lipoyltransferase 1: 111511283.

Glutathione biosynthesis, glutamate => glutathione (module M00118, complete in this genome):
(1) L-Glutamate => gamma-L-Glutamyl-L-cysteine. ATP + L-Glutamate + L-Cysteine <=> ADP + Orthophosphate + gamma-L-Glutamyl-L-cysteine (R00894, EC 6.3.2.2). Catalysed by glutamate---cysteine ligase catalytic subunit: 111506600, Gclc (111507008), 111513170; glutamate---cysteine ligase regulatory subunit: Gclm (111510938).
(2) gamma-L-Glutamyl-L-cysteine => Glutathione. ATP + gamma-L-Glutamyl-L-cysteine + Glycine <=> ADP + Orthophosphate + Glutathione (R00497, EC 6.3.2.3). Catalysed by glutathione synthase: 111502309, 111514720.

Ubiquinone biosynthesis, eukaryotes, 4-hydroxybenzoate + polyprenyl-PP => ubiquinone (module M00128, partly present):
(1) 4-Hydroxybenzoate + all-trans-Polyprenyl diphosphate => 4-Hydroxy-3-polyprenylbenzoate. all-trans-Polyprenyl diphosphate + 4-Hydroxybenzoate <=> 4-Hydroxy-3-polyprenylbenzoate + Diphosphate (R05000, EC 2.5.1.39). Catalysed by 4-hydroxybenzoate polyprenyltransferase: Coq2 (111507113).
(2) 4-Hydroxy-3-polyprenylbenzoate => 3,4-Dihydroxy-5-polyprenylbenzoate. Reaction R08770. No gene is listed for this step.
(3) 3,4-Dihydroxy-5-polyprenylbenzoate => 3-Methoxy-4-hydroxy-5-polyprenylbenzoate. 3,4-Dihydroxy-5-polyprenylbenzoate + S-Adenosyl-L-methionine <=> 3-Methoxy-4-hydroxy-5-polyprenylbenzoate + S-Adenosyl-L-homocysteine (R08771, EC 2.1.1.114). Catalysed by polyprenyldihydroxybenzoate methyltransferase / 3-demethylubiquinol 3-O-methyltransferase: Coq3 (111510247).
(4) 3-Methoxy-4-hydroxy-5-polyprenylbenzoate => 2-Polyprenyl-6-methoxyphenol. 3-Methoxy-4-hydroxy-5-polyprenylbenzoate <=> 2-Polyprenyl-6-methoxyphenol + CO2 (R08772, EC 4.1.1.130). Catalysed by 4-hydroxy-3-methoxy-5-polyprenylbenzoate decarboxylase: 111513361.
(5) 2-Polyprenyl-6-methoxyphenol => 2-Methoxy-6-all-trans-polyprenyl-1,4-benzoquinol. Reaction R13426. No gene is listed for this step.
(6) 2-Methoxy-6-all-trans-polyprenyl-1,4-benzoquinol => 5-Methoxy-2-methyl-3-(all-trans-polyprenyl)benzene-1,4-diol. S-Adenosyl-L-methionine + 2-Methoxy-6-all-trans-polyprenyl-1,4-benzoquinol <=> S-Adenosyl-L-homocysteine + 5-Methoxy-2-methyl-3-(all-trans-polyprenyl)benzene-1,4-diol (R09737, EC 2.1.1.201). Catalysed by 2-methoxy-6-polyprenyl-1,4-benzoquinol methylase: Coq5 (111510808).
(7) 5-Methoxy-2-methyl-3-(all-trans-polyprenyl)benzene-1,4-diol => 2-Polyprenyl-3-methyl-6-methoxy-1,4-benzoquinone. Reaction R13456. No gene is listed for this step.
(8) 2-Polyprenyl-3-methyl-6-methoxy-1,4-benzoquinone => 2-Polyprenyl-3-methyl-5-hydroxy-6-methoxy-1,4-benzoquinone. 2-Polyprenyl-3-methyl-6-methoxy-1,4-benzoquinone + NADH + Oxygen <=> 2-Polyprenyl-3-methyl-5-hydroxy-6-methoxy-1,4-benzoquinone + NAD+ + H2O (R13408, EC 1.14.13.253). Catalysed by 3-demethoxyubiquinone 3-hydroxylase (NADH): Coq7 (111516070).
(9) 2-Polyprenyl-3-methyl-5-hydroxy-6-methoxy-1,4-benzoquinone => Ubiquinone. 2-Polyprenyl-3-methyl-5-hydroxy-6-methoxy-1,4-benzoquinone + S-Adenosyl-L-methionine <=> Ubiquinone + S-Adenosyl-L-homocysteine (R08781, EC 2.1.1.64). Catalysed by polyprenyldihydroxybenzoate methyltransferase / 3-demethylubiquinol 3-O-methyltransferase: Coq3.

De novo pyrimidine biosynthesis, glutamine (+ PRPP) => UMP (module M00051, partly present):
(1) L-Glutamine => Carbamoyl phosphate. 2 ATP + L-Glutamine + HCO3- + H2O <=> 2 ADP + Orthophosphate + L-Glutamate + Carbamoyl phosphate (R00575, EC 6.3.5.5). Catalysed by carbamoyl-phosphate synthase / aspartate carbamoyltransferase / dihydroorotase: rudimentary (111505021).
(2) Carbamoyl phosphate => N-Carbamoyl-L-aspartate. Carbamoyl phosphate + L-Aspartate <=> Orthophosphate + N-Carbamoyl-L-aspartate (R01397, EC 2.1.3.2). Catalysed by carbamoyl-phosphate synthase / aspartate carbamoyltransferase / dihydroorotase: rudimentary.
(3) N-Carbamoyl-L-aspartate => (S)-Dihydroorotate. (S)-Dihydroorotate + H2O <=> N-Carbamoyl-L-aspartate (R01993, EC 3.5.2.3). Catalysed by carbamoyl-phosphate synthase / aspartate carbamoyltransferase / dihydroorotase: rudimentary.
(4) (S)-Dihydroorotate => Orotate. (S)-Dihydroorotate + Quinone <=> Orotate + Hydroquinone (R01868, EC 1.3.5.2). Catalysed by dihydroorotate dehydrogenase: Dhod (111502244).
(5) Orotate + 5-Phospho-alpha-D-ribose 1-diphosphate => Orotidine 5'-phosphate. Orotidine 5'-phosphate + Diphosphate <=> Orotate + 5-Phospho-alpha-D-ribose 1-diphosphate (R01870, EC 2.4.2.10). Catalysed by uridine monophosphate synthetase: r-l (111506125).
(6) Orotidine 5'-phosphate => UMP. Orotidine 5'-phosphate <=> UMP + CO2 (R00965, EC 4.1.1.23). Catalysed by uridine monophosphate synthetase: r-l.

Heme biosynthesis, plants and bacteria, glutamate => heme (module M00121, partly present):
(1) L-Glutamate => L-Glutamyl-tRNA(Glu). tRNA(Glu) + L-Glutamate + ATP <=> L-Glutamyl-tRNA(Glu) + Diphosphate + AMP (R05578, EC 6.1.1.17). Catalysed by glutamyl-tRNA synthetase: GluRS-m (111503927); bifunctional glutamyl/prolyl-tRNA synthetase: GluProRS (111509411).
(2) L-Glutamyl-tRNA(Glu) => (S)-4-Amino-5-oxopentanoate. Reaction R04109. No gene is listed for this step.
(3) (S)-4-Amino-5-oxopentanoate => 5-Aminolevulinate. Reaction R02272. No gene is listed for this step.
(4) 5-Aminolevulinate => Porphobilinogen. Reaction R00036. No gene is listed for this step.
(5) Porphobilinogen => Hydroxymethylbilane. 4 Porphobilinogen + H2O <=> Hydroxymethylbilane + 4 Ammonia (R00084, EC 2.5.1.61). Catalysed by hydroxymethylbilane synthase: l(3)02640 (111506478).
(6) Hydroxymethylbilane => Uroporphyrinogen III. Hydroxymethylbilane <=> Uroporphyrinogen III + H2O (R03165, EC 4.2.1.75). Catalysed by uroporphyrinogen-III synthase: 111515734.
(7) Uroporphyrinogen III => Coproporphyrinogen III. Uroporphyrinogen III <=> Coproporphyrinogen III + 4 CO2 (R03197, EC 4.1.1.37). Catalysed by uroporphyrinogen decarboxylase: 111514067.
(8) Coproporphyrinogen III => Protoporphyrinogen IX. Coproporphyrinogen III + Oxygen <=> Protoporphyrinogen IX + 2 CO2 + 2 H2O (R03220, EC 1.3.3.3). Catalysed by coproporphyrinogen III oxidase: Coprox (111510018).
(9) Protoporphyrinogen IX => Protoporphyrin. Protoporphyrinogen IX + 3 Oxygen <=> Protoporphyrin + 3 Hydrogen peroxide (R03222, EC 1.3.3.4). Catalysed by protoporphyrinogen/coproporphyrinogen III oxidase: Ppox (111509786).
(10) Protoporphyrin => Heme. Reaction R00310. No gene is listed for this step.

Ascorbate biosynthesis, animals, glucose-1P => ascorbate (module M00129, partly present):
(1) D-Glucose 1-phosphate => UDP-glucose. UTP + D-Glucose 1-phosphate <=> Diphosphate + UDP-glucose (R00289, EC 2.7.7.9). Catalysed by UTP--glucose-1-phosphate uridylyltransferase: UGP (111513623).
(2) UDP-glucose => UDP-glucuronate. UDP-glucose + H2O + 2 NAD+ <=> UDP-glucuronate + 2 NADH + 2 H+ (R00286, EC 1.1.1.22). Catalysed by UDPglucose 6-dehydrogenase: sgl (111503705).
(3) UDP-glucuronate => beta-D-Glucuronoside. UDP-glucuronate + ROH <=> UDP + beta-D-Glucuronoside (R01383, EC 2.4.1.17). Catalysed by glucuronosyltransferase: 111504789, 111506694, 111506695, 111506945, 111506946, 111507891, 111507895, 111508063, 111508065, 111508810, 111508948, 111508953, 111510977, 111511174, 111512940, 111513316, 111514251, 111515672, 111516487, 111516529, 111516574, 111517685, 111517690.
(4) beta-D-Glucuronoside => D-Glucuronate. Reaction R01478. No gene is listed for this step.
(5) D-Glucuronate => L-Gulonate. L-Gulonate + NADP+ <=> D-Glucuronate + NADPH + H+ (R01481, EC 1.1.1.2). Catalysed by alcohol dehydrogenase (NADP+): 111503142, 111505069, 111507641, 111507652, 111507670, 111508857, 111511156.
(6) L-Gulonate => L-Gulono-1,4-lactone. L-Gulono-1,4-lactone + H2O <=> L-Gulonate (R02933, EC 3.1.1.17). Catalysed by gluconolactonase: 111513173, 111516403, 111516404.
(7) L-Gulono-1,4-lactone => Ascorbate. Reaction R03184 then R00647 or R10053. No gene is listed for this step.

NAD biosynthesis, tryptophan => quinolinate => NAD (module M00912, partly present):
(1) L-Tryptophan => L-Formylkynurenine. L-Tryptophan + Oxygen <=> L-Formylkynurenine (R00678, EC 1.13.11.11). Catalysed by tryptophan 2,3-dioxygenase: vermilion (111514743).
(2) L-Formylkynurenine => L-Kynurenine. L-Formylkynurenine + H2O <=> Formate + L-Kynurenine (R01959, EC 3.5.1.9). Catalysed by arylformamidase: 111517637.
(3) L-Kynurenine => 3-Hydroxy-L-kynurenine. L-Kynurenine + Oxygen + NADPH + H+ <=> 3-Hydroxy-L-kynurenine + NADP+ + H2O (R01960, EC 1.14.13.9). Catalysed by kynurenine 3-monooxygenase: 111515273.
(4) 3-Hydroxy-L-kynurenine => 3-Hydroxyanthranilate. Reaction R02668. No gene is listed for this step.
(5) 3-Hydroxyanthranilate => 2-Amino-3-carboxymuconate semialdehyde. Reaction R02665. No gene is listed for this step.
(6) 2-Amino-3-carboxymuconate semialdehyde => Quinolinate. Quinolinate + H2O <=> 2-Amino-3-carboxymuconate semialdehyde (R04293). Non-enzymatic.
(7) Quinolinate => Nicotinate D-ribonucleotide. Reaction R03348. No gene is listed for this step.
(8) Nicotinate D-ribonucleotide => Deamino-NAD+. ATP + Nicotinate D-ribonucleotide <=> Diphosphate + Deamino-NAD+ (R03005, EC 2.7.7.1, 2.7.7.18). Catalysed by nicotinamide mononucleotide adenylyltransferase: Nmnat (111517278).
(9) Deamino-NAD+ => NAD+. ATP + Deamino-NAD+ + L-Glutamine + H2O <=> AMP + Diphosphate + NAD+ + L-Glutamate (R00257, EC 6.3.5.1). Catalysed by NAD+ synthase (glutamine-hydrolysing): Nadsyn (111514218).

Lipoic acid biosynthesis, plants and bacteria, octanoyl-ACP => dihydrolipoyl-E2/H (module M00881, partly present):
(1) Octanoyl-[acp] => [Lipoyl-carrier protein E2]-N6-octanoyl-L-lysine. Octanoyl-[acp] + Lipoyl-carrier protein E2 <=> [Lipoyl-carrier protein E2]-N6-octanoyl-L-lysine + Acyl-carrier protein (R12427, EC 2.3.1.181). Catalysed by lipoyltransferase 1: 111511283.
(2) [Lipoyl-carrier protein E2]-N6-octanoyl-L-lysine => Enzyme N6-(dihydrolipoyl)lysine. [Lipoyl-carrier protein E2]-N6-octanoyl-L-lysine + [Fe-S] cluster scaffold protein carrying a [4Fe-4S]2+ cluster + 2 S-Adenosyl-L-methionine + 2 Reduced [2Fe-2S] ferredoxin + 8 H+ <=> Enzyme N6-(dihydrolipoyl)lysine + [Fe-S] cluster scaffold protein + 2 Hydrogen sulfide + 4 Fe2+ + 2 L-Methionine + 2 5'-Deoxyadenosine + 2 Oxidized [2Fe-2S] ferredoxin (R12423, EC 2.8.1.8). Catalysed by lipoyl synthase: Las.
(3) From the substrate of step 1: Octanoyl-[acp] => [Glycine cleavage system H]-N6-octanoyl-L-lysine. Reaction R12428 (Lipt2), as in step 1 of module M00883.
(4) [Glycine cleavage system H]-N6-octanoyl-L-lysine => Dihydrolipoylprotein. Reaction R12424 (Las), as in step 2 of module M00883.

Coenzyme A biosynthesis, pantothenate => CoA (module M00120, partly present):
(1) Pantothenate => D-4'-Phosphopantothenate. ATP + Pantothenate <=> ADP + D-4'-Phosphopantothenate (R03018, EC 2.7.1.33). Catalysed by type II pantothenate kinase: fbl (111509175), 111511900.
(2) D-4'-Phosphopantothenate => (R)-4'-Phosphopantothenoyl-L-cysteine. ATP + D-4'-Phosphopantothenate + L-Cysteine <=> AMP + Diphosphate + (R)-4'-Phosphopantothenoyl-L-cysteine (R04230, EC 6.3.2.51). Catalysed by phosphopantothenate---cysteine ligase (ATP): Ppcs (111502572).
(3) (R)-4'-Phosphopantothenoyl-L-cysteine => Pantetheine 4'-phosphate. (R)-4'-Phosphopantothenoyl-L-cysteine <=> Pantetheine 4'-phosphate + CO2 (R03269, EC 4.1.1.36). Catalysed by phosphopantothenoylcysteine decarboxylase: Ppcdc (111505880).
(4) Pantetheine 4'-phosphate => Dephospho-CoA. Reaction R03035. No gene is listed for this step.
(5) Dephospho-CoA => CoA. Reaction R00130. No gene is listed for this step.

Further reactions:
  Malonyl-[acp] methyl ester => 3-Ketoglutaryl-[acp] methyl ester. Malonyl-[acp] methyl ester + Malonyl-[acyl-carrier protein] <=> 3-Ketoglutaryl-[acp] methyl ester + CO2 + Acyl-carrier protein (R10115, EC 2.3.1.179). Catalysed by 3-oxoacyl-[acyl-carrier-protein] synthase II: 111502682.
  Glutaryl-[acp] methyl ester => 3-Ketopimeloyl-[acp] methyl ester. Glutaryl-[acp] methyl ester + Malonyl-[acyl-carrier protein] <=> 3-Ketopimeloyl-[acp] methyl ester + CO2 + Acyl-carrier protein (R10119, EC 2.3.1.179). Catalysed by 3-oxoacyl-[acyl-carrier-protein] synthase II: 111502682.
  Riboflavin => FMN. ATP + Riboflavin <=> ADP + FMN (R00549, EC 2.7.1.26). Catalysed by riboflavin kinase: Rfk (111515109).
  FMN => FAD. ATP + FMN <=> Diphosphate + FAD (R00161, EC 2.7.7.2). Catalysed by FAD synthetase: 111507793, 111510412.
  5-Methoxy-2-methyl-3-(all-trans-polyprenyl)benzene-1,4-diol => 3-Demethylubiquinol. 5-Methoxy-2-methyl-3-(all-trans-polyprenyl)benzene-1,4-diol + Reduced acceptor + Oxygen <=> 3-Demethylubiquinol + Acceptor + H2O (R12067, EC 1.14.99.60). Catalysed by 3-demethoxyubiquinol 3-hydroxylase: Coq7.
  Cob(II)yrinate a,c diamide => Adenosyl cobyrinate a,c diamide. 2 ATP + 2 Cob(II)yrinate a,c diamide + [Reduced NADPH---hemoprotein reductase] <=> 2 Triphosphate + 2 Adenosyl cobyrinate a,c diamide + [Oxidized NADPH---hemoprotein reductase] (R12184, EC 2.5.1.17). Catalysed by cob(I)alamin adenosyltransferase: 111511636.
  Coproporphyrinogen III => Coproporphyrin III. Coproporphyrinogen III + 3 Oxygen <=> Coproporphyrin III + 3 Hydrogen peroxide (R04178, EC 1.3.3.15). Catalysed by protoporphyrinogen/coproporphyrinogen III oxidase: Ppox.
  D-Fructose 6-phosphate => D-Mannose 6-phosphate. D-Mannose 6-phosphate <=> D-Fructose 6-phosphate (R00772, EC 5.3.1.8). Catalysed by mannose-6-phosphate isomerase: Mpi (111502515).
  D-Mannose 6-phosphate <=> D-Mannose 1-phosphate (R01818, EC 5.4.2.8). Catalysed by phosphomannomutase: Pmm2 (111503791).
  D-Mannose 1-phosphate => GDP-mannose. GTP + D-Mannose 1-phosphate <=> Diphosphate + GDP-mannose (R00885, EC 2.7.7.13). Catalysed by mannose-1-phosphate guanylyltransferase: Gmppb (111508032), Gmppa (111512772).
  Glycine => 5-Aminolevulinate. Succinyl-CoA + Glycine <=> 5-Aminolevulinate + CoA + CO2 (R00830, EC 2.3.1.37). Catalysed by 5-aminolevulinate synthase: 111509340.
  Dihydropteroate => Dihydrofolate. ATP + Dihydropteroate + L-Glutamate <=> ADP + Orthophosphate + Dihydrofolate (R02237, EC 6.3.2.17). Catalysed by folylpolyglutamate synthase: Fpgs1 (111518004).
  Dihydrofolate <=> Tetrahydrofolate. Tetrahydrofolate + NAD+ <=> Dihydrofolate + NADH + H+ (R00936, EC 1.5.1.3). Catalysed by dihydrofolate reductase: Dhfr (111518088).
  Dihydrofolate <=> Tetrahydrofolate. Tetrahydrofolate + NADP+ <=> Dihydrofolate + NADPH + H+ (R00939, EC 1.5.1.3). Catalysed by dihydrofolate reductase: Dhfr.
  2-Oxo-3-hydroxy-4-phosphobutanoate <=> O-Phospho-4-hydroxy-L-threonine. O-Phospho-4-hydroxy-L-threonine + 2-Oxoglutarate <=> 2-Oxo-3-hydroxy-4-phosphobutanoate + L-Glutamate (R05085, EC 2.6.1.52). Catalysed by phosphoserine aminotransferase: 111507255, 111507922.
  Pyridoxine phosphate => Pyridoxal phosphate. Pyridoxine phosphate + Oxygen <=> Hydrogen peroxide + Pyridoxal phosphate (R00278, EC 1.4.3.5). Catalysed by pyridoxamine 5'-phosphate oxidase: 111514382, 111516162.
  Thiamin monophosphate => Thiamine. Thiamin monophosphate + H2O <=> Thiamine + Orthophosphate (R02135, EC 3.1.3.1). Catalysed by alkaline phosphatase: Alp12 (111510429), 111515419.
  Thiamine => Thiamin diphosphate. ATP + Thiamine <=> AMP + Thiamin diphosphate (R00619, EC 2.7.6.2). Catalysed by thiamine pyrophosphokinase: 111503544.
  L-Valine <=> 3-Methyl-2-oxobutanoic acid. L-Valine + 2-Oxoglutarate <=> 3-Methyl-2-oxobutanoic acid + L-Glutamate (R01214, EC 2.6.1.42). Catalysed by branched-chain amino acid aminotransferase: Bcat (111507835).
  3-Aminopropanal => beta-Alanine. 3-Aminopropanal + NAD+ + H2O <=> beta-Alanine + NADH + H+ (R00904, EC 1.2.1.3). Catalysed by aldehyde dehydrogenase (NAD+): 111506486, Aldh (111508485), 111509871.
  7,8-Dihydroneopterin 3'-triphosphate => 7,8-Dihydroneopterin. 7,8-Dihydroneopterin 3'-triphosphate + 3 H2O <=> 7,8-Dihydroneopterin + 3 Orthophosphate (R04620, EC 3.1.3.1). Catalysed by alkaline phosphatase: Alp12, 111515419.
  Phylloquinol => Vitamin K1 epoxide. Gla protein + Vitamin K1 epoxide + H2O <=> Gla protein precursor + Phylloquinol + CO2 + Oxygen (R05144, EC 4.1.1.90). Catalysed by vitamin K-dependent gamma-carboxylase: GC (111512065).
  Heme O => Heme A. Heme O + H2O + 2 Acceptor <=> Heme A + 2 Reduced acceptor (R07412, EC 1.17.99.9). Catalysed by heme a synthase: 111509890.
  GTP => 7,8-Dihydroneopterin 3'-triphosphate. GTP + H2O <=> 7,8-Dihydroneopterin 3'-triphosphate + Formate (R00424, EC 3.5.4.16). Catalysed by GTP cyclohydrolase IA: Pu (111501832).
  7,8-Dihydroneopterin 3'-triphosphate => 6-Pyruvoyltetrahydropterin. 7,8-Dihydroneopterin 3'-triphosphate <=> 6-Pyruvoyltetrahydropterin + Triphosphate (R04286, EC 4.2.3.12). Catalysed by 6-pyruvoyltetrahydropterin/6-carboxytetrahydropterin synthase: purple (111506792).
  6-Pyruvoyltetrahydropterin => Tetrahydrobiopterin. Tetrahydrobiopterin + 2 NADP+ <=> 6-Pyruvoyltetrahydropterin + 2 NADPH + 2 H+ (R08208, EC 1.1.1.153). Catalysed by sepiapterin reductase: Sptr (111511716).
  Menaquinol => 2,3-Epoxymenaquinone. 2,3-Epoxymenaquinone + Gla protein + H2O <=> Menaquinol + Gla protein precursor + CO2 + Oxygen (R09991, EC 4.1.1.90). Catalysed by vitamin K-dependent gamma-carboxylase: GC.
  NAD+ => NADP+. ATP + NAD+ <=> ADP + NADP+ (R00104, EC 2.7.1.23). Catalysed by NAD+ kinase: Nadk2 (111507006), 111513033.
  Dihydrofolate <=> Folate. Dihydrofolate + NAD+ <=> Folate + NADH + H+ (R02235, EC 1.5.1.3). Catalysed by dihydrofolate reductase: Dhfr.
  Folate => Tetrahydrofolate. Tetrahydrofolate + 2 NAD+ <=> Folate + 2 NADH + 2 H+ (R00937, EC 1.5.1.3). Catalysed by dihydrofolate reductase: Dhfr.
  Tetrahydrofolate <=> THF-L-glutamate. ATP + Tetrahydrofolate + L-Glutamate <=> ADP + Orthophosphate + THF-L-glutamate (R00942, EC 6.3.2.17). Catalysed by folylpolyglutamate synthase: Fpgs1.
  Folate => Tetrahydrofolate. Tetrahydrofolate + 2 NADP+ <=> Folate + 2 NADPH + 2 H+ (R00940, EC 1.5.1.3). Catalysed by dihydrofolate reductase: Dhfr.
  Dihydrofolate <=> Folate. Dihydrofolate + NADP+ <=> Folate + NADPH + H+ (R02236, EC 1.5.1.3). Catalysed by dihydrofolate reductase: Dhfr.
  Enzyme N6-(dihydrolipoyl)lysine <=> Enzyme N6-(lipoyl)lysine. Enzyme N6-(dihydrolipoyl)lysine + NAD+ <=> Enzyme N6-(lipoyl)lysine + NADH + H+ (R07618, EC 1.8.1.4). Catalysed by dihydrolipoyl dehydrogenase: 111511659.
  Pyridoxal <=> Pyridoxal phosphate. Pyridoxal phosphate + H2O <=> Pyridoxal + Orthophosphate (R00173, EC 3.1.3.74). Catalysed by pyridoxal phosphate phosphatase PHOSPHO2: 111517741.
  Pyridoxal <=> Pyridoxal phosphate. ATP + Pyridoxal <=> ADP + Pyridoxal phosphate (R00174, EC 2.7.1.35). Catalysed by pyridoxine kinase: Pdxk (111502268).
  L-Methionine => S-Adenosyl-L-methionine. Orthophosphate + Diphosphate + S-Adenosyl-L-methionine <=> ATP + L-Methionine + H2O (R00177, EC 2.5.1.6). Catalysed by S-adenosylmethionine synthetase: 111505486, Sam-S (111506574).
  Nicotinate => Nicotinate D-ribonucleotide. Nicotinate D-ribonucleotide + Diphosphate + ADP + Orthophosphate <=> Nicotinate + 5-Phospho-alpha-D-ribose 1-diphosphate + ATP + H2O + H+ (R01724, EC 6.3.4.21). Catalysed by nicotinate phosphoribosyltransferase: 111512018.
  Cob(I)alamin => Cobamide coenzyme. ATP + Cob(I)alamin <=> Triphosphate + Cobamide coenzyme (R01492, EC 2.5.1.17). Catalysed by cob(I)alamin adenosyltransferase: 111511636.
  Pyridoxine <=> Pyridoxine phosphate. ATP + Pyridoxine <=> ADP + Pyridoxine phosphate (R01909, EC 2.7.1.35). Catalysed by pyridoxine kinase: Pdxk.
  Pyridoxine <=> Pyridoxine phosphate. Pyridoxine + Orthophosphate <=> Pyridoxine phosphate + H2O (R01911, EC 3.1.3.74). Catalysed by pyridoxal phosphate phosphatase PHOSPHO2: 111517741.
  Retinol <=> Retinal. Retinol + NAD+ <=> Retinal + NADH + H+ (R02124, EC 1.1.1.105). Catalysed by all-trans-retinol dehydrogenase (NAD+): 111517381, 111517384.
  3-(4-Hydroxyphenyl)pyruvate => Homogentisate. 3-(4-Hydroxyphenyl)pyruvate + Oxygen <=> Homogentisate + CO2 (R02521, EC 1.13.11.27). Catalysed by 4-hydroxyphenylpyruvate dioxygenase: Hpd (111518203).
  L-Cysteine => [Enzyme]-S-sulfanylcysteine. [Enzyme]-cysteine + L-Cysteine <=> [Enzyme]-S-sulfanylcysteine + L-Alanine (R07460, EC 2.8.1.7). Catalysed by cysteine desulfurase: Nfs1 (111508769).
  Retinol <=> Retinal. Retinol + NADP+ <=> Retinal + NADPH + H+ (R08379, EC 1.1.1.300). Catalysed by retinol dehydrogenase 11: 111514085; retinol dehydrogenase 12: 111507469, 111511210, 111514506.
  7,8-Dihydrobiopterin => Tetrahydrobiopterin. Tetrahydrobiopterin + NADP+ <=> 7,8-Dihydrobiopterin + NADPH + H+ (R11765, EC 1.5.1.3). Catalysed by dihydrofolate reductase: Dhfr.
  THF-polyglutamate <=> THF-polyglutamate. ATP + THF-polyglutamate(n) + L-Glutamate <=> ADP + Orthophosphate + THF-polyglutamate(n+1) (R04241, EC 6.3.2.17). Catalysed by folylpolyglutamate synthase: Fpgs1.
  THF-polyglutamate => Tetrahydrofolate. THF-polyglutamate + (n-1) H2O <=> Tetrahydrofolate + (n-1) L-Glutamate (R04242, EC 3.4.19.9). Catalysed by gamma-glutamyl hydrolase: 111514295.

Modules complete in this genome:
  Adenine ribonucleotide biosynthesis, IMP => ADP,ATP (M00049)
  Pyrimidine ribonucleotide biosynthesis, UMP => UDP/UTP,CDP/CTP (M00052)
  C1-unit interconversion, eukaryotes (M00141)
  Glutathione biosynthesis, glutamate => glutathione (M00118)
  Tetrahydrobiopterin biosynthesis, GTP => BH4 (M00842)
  Lipoic acid biosynthesis, eukaryotes, octanoyl-ACP => dihydrolipoyl-H (M00882)
  Lipoic acid biosynthesis, animals and bacteria, octanoyl-ACP => dihydrolipoyl-H => dihydrolipoyl-E2 (M00883)
  Molybdenum cofactor biosynthesis, GTP => molybdenum cofactor (M00880)
